Steroid biosynthesis in Dechloromonas aromatica RCB
Subsystem of Dechloromonas_aromatica_RCB_SEED_model (elenagasl/regolith-fertilization-models), a genome-scale metabolic model of Dechloromonas aromatica RCB. It holds 3 reactions and 2 genes.
The model file names no subsystems; reactions are grouped by the subsystem or pathway that their identifiers have in BiGG, VMH, KEGG or MetaCyc, so a group may be only a fragment of its pathway.

reaction | equation | compartment | EC | gene rule | PMID
rxn07312 | S-Adenosyl-L-methionine + Cycloartenol <=> S-Adenosyl-homocysteine + H+ + 24-Methylenecycloartanol | cytosol_0 | 2.1.1.41 | fig|159087.6.peg.601 | -
S-Adenosyl-L-methionine:zymosterol C-methyltransferase | S-Adenosyl-L-methionine + Zymosterol <=> S-Adenosyl-homocysteine + H+ + Fecosterol | cytosol_0 | 2.1.1.41 | fig|159087.6.peg.601 | -
Cycloeucalenol lyase (cyclopropane-decyclizing) | Cycloeucalenol <=> Obtusifoliol | cytosol_0 | 5.5.1.9 | fig|159087.6.peg.96 | -

Genes: fig|159087.6.peg.601, fig|159087.6.peg.96